type I lipoteichoic acid biosynthesis (S. aureus) in an organism or community that the file does not name
Subsystem of bin1 (pavan-kumar-s/community_modelling), a genome-scale metabolic model of an organism or community that the file does not name. It holds 49 reactions and 5 genes.

1. UTP:alpha-D-glucose-1-phosphate uridylyltransferase, EC 2.7.7.64, 2.7.7.9
   UTP + Glucose-1-phosphate <-> PPi + UDP-glucose  (cytosol)
   Genes: NODE_1_1564758_1563913 or NODE_1_275880_276752

2. CTP:phosphatidate cytidyltransferase, EC 2.7.7.41
   CTP + 1,2-diacyl-sn-glycerol 3-phosphate <-> PPi + H+ + CDP-diacylglycerol  (cytosol)
   Genes: NODE_5_354852_355706

3. CDPdiacylglycerol:sn-glycerol-3-phosphate 3-phosphatidyltransferase, EC 2.7.8.5
   Glycerol-3-phosphate + CDP-diacylglycerol <-> CMP + Phosphatidylglycerophosphate  (cytosol)
   Genes: NODE_1_390522_391067

4. Phosphatidylglycerophosphate phosphohydrolase, EC 3.1.3.27
   H2O + Phosphatidylglycerophosphate -> Phosphate + H+ + Phosphatidylglycerol  (cytosol)
   Genes: NODE_1_671867_672616

5. Phosphatidylglycerol phosphate phosphatase (Ecoli), EC 3.1.3.27
   H2O + Phosphatidylglycerophosphate -> Phosphate + H+ + Phospatidylglycerol (Ecoli)  (cytosol)
   Genes: NODE_1_671867_672616

6. CDP-diacylglycerol synthetase (n-C12:0), EC 2.7.7.41
   CTP + 1,2-didodecanoyl-sn-glycerol 3-phosphate -> PPi + H+ + CDP-1,2-didodecanoylglycerol  (cytosol)
   Genes: NODE_5_354852_355706

7. Phosphatidylglycerol synthase (n-C12:0), EC 2.7.8.5
   Glycerol-3-phosphate + CDP-1,2-didodecanoylglycerol -> CMP + Phosphatidylglycerophosphate didodecanoyl  (cytosol)
   Genes: NODE_1_390522_391067

8. phosphatidylglycerol phosphate phosphatase (n-C14:0), EC 3.1.3.27
   H2O + Phosphatidylglycerophosphate didodecanoyl -> Phosphate + H+ + Phosphatidylglycerol didodecanoyl  (cytosol)
   Genes: NODE_1_671867_672616

9. CDP-diacylglycerol synthetase (n-C14:0), EC 2.7.7.41
   CTP + 1,2-ditetradecanoyl-sn-glycerol 3-phosphate -> PPi + H+ + CDP-1,2-ditetradecanoylglycerol  (cytosol)
   Genes: NODE_5_354852_355706

10. Phosphatidylglycerol synthase (n-C14:0), EC 2.7.8.5
   Glycerol-3-phosphate + CDP-1,2-ditetradecanoylglycerol -> CMP + Phosphatidylglycerophosphate ditetradecanoyl  (cytosol)
   Genes: NODE_1_390522_391067

11. phosphatidylglycerol phosphate phosphatase (n-C14:0), EC 3.1.3.27
   H2O + Phosphatidylglycerophosphate ditetradecanoyl -> Phosphate + H+ + Phosphatidylglycerol ditetradecanoyl  (cytosol)
   Genes: NODE_1_671867_672616

12. CDP-diacylglycerol synthetase (n-C14:1), EC 2.7.7.41
   CTP + 1,2-ditetradec-7-enoyl-sn-glycerol 3-phosphate -> PPi + H+ + CDP-1,2-ditetradec-7-enoylglycerol  (cytosol)
   Genes: NODE_5_354852_355706

13. Phosphatidylglycerol synthase (n-C14:1), EC 2.7.8.5
   Glycerol-3-phosphate + CDP-1,2-ditetradec-7-enoylglycerol -> CMP + Phosphatidylglycerophosphate ditetradec-7-enoyl  (cytosol)
   Genes: NODE_1_390522_391067

14. phosphatidylglycerol phosphate phosphatase (n-C14:1), EC 3.1.3.27
   H2O + Phosphatidylglycerophosphate ditetradec-7-enoyl -> Phosphate + H+ + Phosphatidylglycerol ditetradec-7-enoyl  (cytosol)
   Genes: NODE_1_671867_672616

15. CDP-diacylglycerol synthetase (n-C16:0), EC 2.7.7.41
   CTP + 1,2-dihexadecanoyl-sn-glycerol 3-phosphate -> PPi + H+ + CDP-1,2-dihexadecanoylglycerol  (cytosol)
   Genes: NODE_5_354852_355706

16. Phosphatidylglycerol synthase (n-C16:0), EC 2.7.8.5
   Glycerol-3-phosphate + CDP-1,2-dihexadecanoylglycerol -> CMP + Phosphatidylglycerophosphate dihexadecanoyl  (cytosol)
   Genes: NODE_1_390522_391067

17. phosphatidylglycerol phosphate phosphatase (n-C16:0), EC 3.1.3.27
   H2O + Phosphatidylglycerophosphate dihexadecanoyl -> Phosphate + H+ + Phosphatidylglycerol dihexadecanoyl  (cytosol)
   Genes: NODE_1_671867_672616

18. CDP-diacylglycerol synthetase (n-C16:1), EC 2.7.7.41
   CTP + 1,2-dihexadec-9-enoyl-sn-glycerol 3-phosphate -> PPi + H+ + CDP-1,2-dihexadec-9-enoylglycerol  (cytosol)
   Genes: NODE_5_354852_355706

19. Phosphatidylglycerol synthase (n-C16:1), EC 2.7.8.5
   Glycerol-3-phosphate + CDP-1,2-dihexadec-9-enoylglycerol -> CMP + Phosphatidylglycerophosphate dihexadec-9-enoyl  (cytosol)
   Genes: NODE_1_390522_391067

20. phosphatidylglycerol phosphate phosphatase (n-C16:1), EC 3.1.3.27
   H2O + Phosphatidylglycerophosphate dihexadec-9-enoyl -> Phosphate + H+ + Phosphatidylglycerol dihexadec-9-enoyl  (cytosol)
   Genes: NODE_1_671867_672616

21. CDP-diacylglycerol synthetase (n-C18:0), EC 2.7.7.41
   CTP + 1,2-dioctadecanoyl-sn-glycerol 3-phosphate -> PPi + H+ + CDP-1,2-dioctadecanoylglycerol  (cytosol)
   Genes: NODE_5_354852_355706

22. Phosphatidylglycerol synthase (n-C18:0), EC 2.7.8.5
   Glycerol-3-phosphate + CDP-1,2-dioctadecanoylglycerol -> CMP + Phosphatidylglycerophosphate dioctadecanoyl  (cytosol)
   Genes: NODE_1_390522_391067

23. phosphatidylglycerol phosphate phosphatase (n-C18:0), EC 3.1.3.27
   H2O + Phosphatidylglycerophosphate dioctadecanoyl -> Phosphate + H+ + Phosphatidylglycerol dioctadecanoyl  (cytosol)
   Genes: NODE_1_671867_672616

24. CDP-diacylglycerol synthetase (n-C18:1), EC 2.7.7.41
   CTP + 1,2-dioctadec-11-enoyl-sn-glycerol 3-phosphate -> PPi + H+ + CDP-1,2-dioctadec-11-enoylglycerol  (cytosol)
   Genes: NODE_5_354852_355706

25. Phosphatidylglycerol synthase (n-C18:1), EC 2.7.8.5
   Glycerol-3-phosphate + CDP-1,2-dioctadec-11-enoylglycerol -> CMP + Phosphatidylglycerophosphate dioctadec-11-enoyl  (cytosol)
   Genes: NODE_1_390522_391067

26. phosphatidylglycerol phosphate phosphatase (n-C18:1), EC 3.1.3.27
   H2O + Phosphatidylglycerophosphate dioctadec-11-enoyl -> Phosphate + H+ + Phosphatidylglycerol dioctadec-11-enoyl  (cytosol)
   Genes: NODE_1_671867_672616

27. isoheptadecanoyl-phosphatidate cytidylyltransferase, EC 2.7.7.41
   CTP + 1,2-diisoheptadecanoyl-sn-glycerol 3-phosphate <-> PPi + H+ + CDP-1,2-diisoheptadecanoylglycerol  (cytosol)
   Genes: NODE_5_354852_355706

28. isoheptadecanoyl-CDPdiacylglycerol:sn-glycerol-3-phosphate 3-phosphatidyltransferase, EC 2.7.8.5
   Glycerol-3-phosphate + CDP-1,2-diisoheptadecanoylglycerol <-> CMP + Diisoheptadecanoylphosphatidylglycerophosphate  (cytosol)
   Genes: NODE_1_390522_391067

29. isoheptadecanoyl-Phosphatidylglycerophosphate phosphohydrolase, EC 3.1.3.27
   H2O + Diisoheptadecanoylphosphatidylglycerophosphate -> Phosphate + H+ + Diisoheptadecanoylphosphatidylglycerol  (cytosol)
   Genes: NODE_1_671867_672616

30. anteisoheptadecanoyl-phosphatidate cytidylyltransferase, EC 2.7.7.41
   CTP + 1,2-dianteisoheptadecanoyl-sn-glycerol 3-phosphate <-> PPi + H+ + CDP-1,2-dianteisoheptadecanoylglycerol  (cytosol)
   Genes: NODE_5_354852_355706

31. anteisoheptadecanoyl-CDPdiacylglycerol:sn-glycerol-3-phosphate 3-phosphatidyltransferase, EC 2.7.8.5
   Glycerol-3-phosphate + CDP-1,2-dianteisoheptadecanoylglycerol <-> CMP + Dianteisoheptadecanoylphosphatidylglycerophosphate  (cytosol)
   Genes: NODE_1_390522_391067

32. anteisoheptadecanoyl-Phosphatidylglycerophosphate phosphohydrolase, EC 3.1.3.27
   H2O + Dianteisoheptadecanoylphosphatidylglycerophosphate -> Phosphate + H+ + Dianteisoheptadecanoylphosphatidylglycerol  (cytosol)
   Genes: NODE_1_671867_672616

33. isotetradecanoyl-phosphatidate cytidylyltransferase, EC 2.7.7.41
   CTP + 1,2-diisotetradecanoyl-sn-glycerol 3-phosphate <-> PPi + H+ + CDP-1,2-diisotetradecanoylglycerol  (cytosol)
   Genes: NODE_5_354852_355706

34. isotetradecanoyl-CDPdiacylglycerol:sn-glycerol-3-phosphate 3-phosphatidyltransferase, EC 2.7.8.5
   Glycerol-3-phosphate + CDP-1,2-diisotetradecanoylglycerol <-> CMP + Diisotetradecanoylphosphatidylglycerophosphate  (cytosol)
   Genes: NODE_1_390522_391067

35. isotetradecanoyl-Phosphatidylglycerophosphate phosphohydrolase, EC 3.1.3.27
   H2O + Diisotetradecanoylphosphatidylglycerophosphate -> Phosphate + H+ + Diisotetradecanoylphosphatidylglycerol  (cytosol)
   Genes: NODE_1_671867_672616

36. isopentadecanoyl-phosphatidate cytidylyltransferase, EC 2.7.7.41
   CTP + 1,2-diisopentadecanoyl-sn-glycerol 3-phosphate <-> PPi + H+ + CDP-1,2-diisopentadecanoylglycerol  (cytosol)
   Genes: NODE_5_354852_355706

37. isopentadecanoyl-CDPdiacylglycerol:sn-glycerol-3-phosphate 3-phosphatidyltransferase, EC 2.7.8.5
   Glycerol-3-phosphate + CDP-1,2-diisopentadecanoylglycerol <-> CMP + Diisopentadecanoylphosphatidylglycerophosphate  (cytosol)
   Genes: NODE_1_390522_391067

38. isopentadecanoyl-Phosphatidylglycerophosphate phosphohydrolase, EC 3.1.3.27
   H2O + Diisopentadecanoylphosphatidylglycerophosphate -> Phosphate + H+ + Diisopentadecanoylphosphatidylglycerol  (cytosol)
   Genes: NODE_1_671867_672616

39. anteisopentadecanoyl-phosphatidate cytidylyltransferase, EC 2.7.7.41
   CTP + 1,2-dianteisopentadecanoyl-sn-glycerol 3-phosphate <-> PPi + H+ + CDP-1,2-dianteisopentadecanoylglycerol  (cytosol)
   Genes: NODE_5_354852_355706

40. anteisopentadecanoyl-CDPdiacylglycerol:sn-glycerol-3-phosphate 3-phosphatidyltransferase, EC 2.7.8.5
   Glycerol-3-phosphate + CDP-1,2-dianteisopentadecanoylglycerol <-> CMP + Dianteisopentadecanoylphosphatidylglycerophosphate  (cytosol)
   Genes: NODE_1_390522_391067

41. anteisopentadecanoyl-Phosphatidylglycerophosphate phosphohydrolase, EC 3.1.3.27
   H2O + Dianteisopentadecanoylphosphatidylglycerophosphate -> Phosphate + H+ + Dianteisopentadecanoylphosphatidylglycerol  (cytosol)
   Genes: NODE_1_671867_672616

42. isohexadecanoyl-phosphatidate cytidylyltransferase, EC 2.7.7.41
   CTP + 1,2-diisohexadecanoyl-sn-glycerol 3-phosphate <-> PPi + H+ + CDP-1,2-diisohexadecanoylglycerol  (cytosol)
   Genes: NODE_5_354852_355706

43. isohexadecanoyl-CDPdiacylglycerol:sn-glycerol-3-phosphate 3-phosphatidyltransferase, EC 2.7.8.5
   Glycerol-3-phosphate + CDP-1,2-diisohexadecanoylglycerol <-> CMP + Diisohexadecanoylphosphatidylglycerophosphate  (cytosol)
   Genes: NODE_1_390522_391067

44. isohexadecanoyl-Phosphatidylglycerophosphate phosphohydrolase, EC 3.1.3.27
   H2O + Diisohexadecanoylphosphatidylglycerophosphate -> Phosphate + H+ + Diisohexadecanoylphosphatidylglycerol  (cytosol)
   Genes: NODE_1_671867_672616

45. CDP-2-O-(3'-hydroxy)geranyl-3-O-geranyl-sn-glycerol synthase, EC 2.7.7.41
   CTP + 2-O-(3’-hydroxy)geranyl-3-O-geranyl-sn-glycerol -> PPi + CDP-2-O-(3’-hydroxy)geranyl-3-O-geranyl-sn-glycerol  (cytosol)
   Genes: NODE_5_354852_355706

46. PGP phosphatase, EC 3.1.3.27
   H2O + phosphatidylglycerolphosphate (1-oleoyl, 2-palmitoyl) -> Phosphate + (2S)-2,3-dihydroxypropyl (2R)-2-(hexadecanoyloxy)-3-[(9Z)-octadec-9-enoyloxy]propyl phosphate  (cytosol)
   Genes: NODE_1_671867_672616

47. phosphatidylglycerol phosphatase, EC 3.1.3.27
   H2O + phosphatidylglycerolphosphate (1,2-di-stearoyl) -> Phosphate + phosphatidylglycerol (dioctadecanoyl, n-C18:0)  (cytosol)
   Genes: NODE_1_671867_672616

48. phosphatidylglycerol phosphatase, EC 3.1.3.27
   H2O + 1,2-dipalmitoyl-phosphatidylglycerol-phosphate -> Phosphate + (2R)-2,3-bis(hexadecanoyloxy)propyl (2S)-2,3-dihydroxypropyl phosphate  (cytosol)
   Genes: NODE_1_671867_672616

49. phosphatidylglycerol phosphatase, EC 3.1.3.27
   H2O + Phosphatidylglycerophosphate (dihexadec-9-enoyl, n-C16:1) -> Phosphate + phosphatidylglycerol (dihexadec-9-enoyl, n-C16:1)  (cytosol)
   Genes: NODE_1_671867_672616